Generated by homology with MetaCyc database (JunGeng/Microbiota-D3): Calvin-Benson-Bassham cycle
Organism: Bacteroides xylanisolvens
7 reactions and 7 genes.

1. fructose-bisphosphate aldolase;fructose-1,6-bisphosphate aldolase;D-fructose-1,6-bisphosphate D-glyceraldehyde-3-phosphate-lyase (glycerone-phosphate-forming);fructose bisphosphate aldolase;D-fructose 1,6-bisphosphate aldolase (F16ALDOLASE-RXN), EC 4.1.2.13
   beta-D-fructose 1,6-bisphosphate <-> glycerone phosphate + D-glyceraldehyde 3-phosphate  (system)
   Genes: WP_004300825.1 or WP_004308117.1

2. triose phosphate isomerase;D-glyceraldehyde-3-phosphate aldose-ketose-isomerase;triosephosphate isomerase;triose-phosphate isomerase (TRIOSEPISOMERIZATION-RXN), EC 5.3.1.1
   D-glyceraldehyde 3-phosphate <-> glycerone phosphate  (system)
   Genes: tpiA [WP_004307847.1]

3. transketolase;D-fructose 6-phosphate:D-glyceraldehyde-3-phosphate glycolaldehydetransferase (2TRANSKETO-RXN), EC 2.2.1.1
   D-erythrose 4-phosphate + D-xylulose 5-phosphate <-> beta-D-fructofuranose 6-phosphate + D-glyceraldehyde 3-phosphate  (system)
   Genes: INE92_RS03805 [WP_008774882.1]

4. transketolase;sedoheptulose-7-phosphate:D-glyceraldehyde-3-phosphate glycoaldehyde transferase (1TRANSKETO-RXN), EC 2.2.1.1
   Sedoheptulose7-phosphate + D-glyceraldehyde 3-phosphate <-> ribose-5-phosphate + D-xylulose 5-phosphate  (system)
   Genes: INE92_RS03805 [WP_008774882.1]

5. ribose-5-phosphate isomerase;ribose-5-phosphate isomerase A;ribose 5-phosphate isomerase (RIB5PISOM-RXN), EC 5.3.1.6
   ribose-5-phosphate <-> D-ribulose 5-phosphate  (system)
   Genes: rpiB [WP_004297448.1]

6. ribulose-phosphate 3-epimerase;ribulose phosphate 3-epimerase;pentose-5-phosphate 3-epimerase (RIBULP3EPIM-RXN), EC 5.1.3.1
   D-ribulose 5-phosphate <-> D-xylulose 5-phosphate  (system)
   Genes: WP_120067223.1

7. phosphoglycerate kinase;3-phosphoglycerate kinase (PHOSGLYPHOS-RXN), EC 2.7.2.3
   ATP + 3-phospho-D-glycerate <-> ADP + 3-phospho-D-glyceroyl-phosphate  (system)
   Genes: INE92_RS11540 [WP_004300866.1]

Genes: WP_004300825.1, WP_004308117.1, INE92_RS03805, WP_120067223.1, rpiB, tpiA, INE92_RS11540